Organism: Saccharomyces cerevisiae
Category: Metabolite Pathway / Metabolic

Description:
The biosynthesis of cardiolipin (CL) begins in the endoplasmic reticulum. Glycerone phosphate interacts with an NADPH resulting in the release of NADP and glycerol 3-phosphate. Glycerol 3-phosphate reacts with glycerol-3-phosphate O-acyltransferase resulting in the release of 1-acyl-sn-glycerol 3-phosphate (lysophosphatidic acid or LysoPA). The resulting compound reacts with an acyl-CoA via lysophosphatidate acyltransferase, resulting in the release of a phosphatidic acid (PA or 1,2-diacyl-sn-glycerol 3-phosphate). Phosphatidic acid is transported to the mitochondrial outer membrane. Once in, it gets transported into the mitochondrial inner membrane. The phosphatidic acid reacts with cytidine triphosphate through a phosphatidate cytidyltransferase resulting in the release of a CDP-diacylglycerol (CDP-DG). The resulting compound reacts with a glycerol 3-phosphate through a CDP-diacylglycerol-glycerol-3-phosphate 3-phosphatidyltransferase resulting in the release of cytidine monophosphate and phosphatidylglycerophosphate (PGP). PGP reacts with phosphatidylglycerophosphatase GEP4 resulting in the release of phosphatidylglycerol (PG). PG reacts with a CDP-DG through a cardiolipin synthase resulting in the release of CL and cytidine monophosphate. Cardiolipin remodelling begins with the removal of an acyl chain to form 1-monolysocardiolipin (1-MLCL) via the lipase Cld1p. This is followed by the enzyme Taz1p transferring an acyl chain from a phospholipid (e.g. phosphatidylcholine) to reform cardiolipin.

Reactions:
1. Hydrogen Ion + Glycerone phosphate + NADPH => NADP + Glycerol 3-phosphate
2. (2E)-Hexadecenoyl-CoA + Glycerol 3-phosphate => Coenzyme A + 1-palmitoylglycerol 3-phosphate; catalyst: Glycerol-3-phosphate O-acyltransferase (GPT2, SCT1)
3. Palmityl-CoA + 1-palmitoylglycerol 3-phosphate => Coenzyme A + PA(12:0/14:0); catalyst: oleoyl-CoA: lysophosphatidate acyltransferase (LOA1, ALE1, TGL4, SLC1, TGL5)
4. Transport: PA(12:0/14:0) [Mitochondrial Outer Membrane] => PA(12:0/14:0) [Inner Membrane]; transporter: Ups1/Mdm35p heterodimer (UPS1, MDM35)
5. Transport: PA(12:0/14:0) [Endoplasmic Reticulum] => PA(12:0/14:0) [Mitochondrial Outer Membrane]; transporter: ERMES COMPLEX (MMM1, MDM12, MDM10, MDM34)
6. Cytidine triphosphate + Hydrogen Ion + PA(12:0/14:0) => CDP-DG(12:0/14:0) + Pyrophosphate; catalyst: Phosphatidate cytidylyltransferase (CDS1, TAM41); EC 2.7.7.41
7. CDP-DG(12:0/14:0) + Glycerol 3-phosphate => Cytidine monophosphate + PGP(16:0/16:0) + Hydrogen Ion; catalyst: CDP-diacylglycerol--glycerol-3-phosphate 3-phosphatidyltransferase (PGS1); EC 2.7.8.5
8. Water + PGP(16:0/16:0) => PG(16:0/16:0) + Phosphate; catalyst: Phosphatidylglycerophosphatase GEP4, mitochondrial (GEP4); EC 3.1.3.27
9. PG(16:0/16:0) + CDP-DG(16:0/16:0) => Cytidine monophosphate + Hydrogen Ion + CL(12:0/14:0/22:1(11Z)/24:1(9Z)); catalyst: Cardiolipin synthase (CMP-forming) (CRD1); EC 2.7.8.41
10. CL(12:0/14:0/22:1(11Z)/24:1(9Z)) => CL(12:0/14:0/22:1(11Z)/24:1(9Z)) (the change is not specified)
11. CL(12:0/14:0/22:1(11Z)/24:1(9Z)) => 1-MLCL(0:0/16:0/16:0/16:0); catalyst: lipase Cldp1 (CENPK1137D_3078)
12. 1-MLCL(0:0/16:0/16:0/16:0) => 2-MLCL(16:0/16:0/16:0/0:0)
13. 2-MLCL(16:0/16:0/16:0/0:0) => 2-MLCL(16:0/16:0/16:0/0:0) (the change is not specified)
14. 2-MLCL(16:0/16:0/16:0/0:0) => CL(12:0/14:0/22:1(11Z)/24:1(9Z)); catalyst: transacylase Taz1p (CENPK1137D_1833)

Proteins:
Glycerol-3-phosphate O-acyltransferase 2 (GPT2, P36148); Glycerol-3-phosphate O-acyltransferase 1 (SCT1, P32784); acyl-CoA:lyso-phospholipid acyltransferase (ALE1, Q08548); Probable 1-acyl-sn-glycerol-3-phosphate acyltransferase (SLC1, P33333); Lipase 4 (TGL4, P36165); Lysophosphatidic acid:oleoyl-CoA acyltransferase 1 (LOA1, Q06508); Lipase 5 (TGL5, Q12043); CDP-diacylglycerol--glycerol-3-phosphate 3-phosphatidyltransferase (PGS1, P25578); Phosphatidate cytidylyltransferase, mitochondrial (TAM41, P53230); Phosphatidylglycerophosphatase GEP4, mitochondrial (GEP4, P38812); Protein UPS1, mitochondrial (UPS1, Q05776); Mitochondrial distribution and morphology protein 34 (MDM34, P53083); Phosphatidate cytidylyltransferase (CDS1, P38221); Mitochondrial distribution and morphology protein 35 (MDM35, O60200); Maintenance of mitochondrial morphology protein 1 (MMM1, P41800); Mitochondrial distribution and morphology protein 10 (MDM10, P18409); Mitochondrial distribution and morphology protein 12 (MDM12, Q92328); Cardiolipin synthase (CMP-forming) (CRD1, Q07560); lipase Cldp1 (CENPK1137D_3078, N1P9W4); transacylase Taz1p (CENPK1137D_1833, N1NWI7)

Metabolites:
(2E)-Hexadecenoyl-CoA; 1-MLCL(0:0/16:0/16:0/16:0); 1-palmitoylglycerol 3-phosphate; 2-MLCL(16:0/16:0/16:0/0:0); CDP-DG(12:0/14:0); CDP-DG(16:0/16:0); CL(12:0/14:0/22:1(11Z)/24:1(9Z)); Coenzyme A; Cytidine monophosphate; Cytidine triphosphate; Glycerol 3-phosphate; Glycerone phosphate; Hydrogen Ion; NADP; NADPH; PA(12:0/14:0); PG(16:0/16:0); PGP(16:0/16:0); Palmityl-CoA; Phosphate; Pyrophosphate; Water

References:
PMID 8196651, PMID 7961476, PMID 15210723, PMID 7476212, PMID 8789261, PMID 9169874, PMID 11544256, PMID 8196765, PMID 24374639, PMID 7608137, PMID 1332308, PMID 8972579, PMID 8203164

Pathway: Cardiolipin Biosynthesis CL(12:0/14:0/22:1(11Z)/24:1(9Z)) (SMP0005550, PW006348)